ecoli_k12_genome (kshitijtandon/fisabio-gapseq-workshop): tetrahydromethanopterin biosynthesis
Organism: an organism or community that the file does not name
4 reactions and 3 genes.

- Chorismate → Pyruvate + 4-Hydroxybenzoate in the cytosol. chorismate pyruvate-lyase (4-hydroxybenzoate-forming) (EC 4.1.3.40), encoded by NP_418463.4.
- Dihydroneopterin → Glycolaldehyde + 6-hydroxymethyl dihydropterin in the cytosol. 2-amino-4-hydroxy-6-(D-erythro-1,2,3-trihydroxypropyl)-7,8-dihydropteridine glycolaldehyde-lyase (EC 4.1.2.25), encoded by NP_417530.2.
- ATP + 6-hydroxymethyl dihydropterin → H+ + AMP + 2-Amino-4-hydroxy-6-hydroxymethyl-7-8-dihydropteridinediphosphate in the cytosol. ATP:2-amino-4-hydroxy-6-hydroxymethyl-7,8-dihydropteridine 6'-pyrophosphotransferase (EC 2.7.6.3), encoded by NP_414684.1.
- ATP + 2-amino-6-[1-hydroxyethyl]-7-methyl-7,8-dihydropterin → 2 H+ + AMP + [1-(2-amino-7-methyl-4-oxo-7,8-dihydro-3H-pteridin-6-yl)]ethyl diphosphate in the cytosol. 2-amino-4-hydroxy-6-hydroxymethyldihydropteridine diphosphokinase (EC 2.7.6.3), encoded by NP_414684.1.

Genes: NP_418463.4, NP_414684.1, NP_417530.2